filtered-Reactions.tbl (DriesClose/Validation-PaRMMoSaHN): Reactions with no subsystem (part 1 of 2)
Organism: an organism or community that the file does not name
266 reactions and 115 genes.

reaction | equation | compartment | EC | gene rule | PMID
rxn02005_c0: trehalose transport via PEP:Pyr PTS | Phosphoenolpyruvate [cytosol] + TRHL [extracellular space] -> Pyruvate [cytosol] + Trehalose 6-phosphate [cytosol] | several | - | BCPNCO_02350 or BCPNCO_02905 or BCPNCO_07350 | -
rxn05469_c0: pyruvate reversible transport via proton symport | H+ [extracellular space] + Pyruvate [extracellular space] <-> H+ [cytosol] + Pyruvate [cytosol] | several | - | BCPNCO_08630 | -
rxn05146_c0: ATP phosphohydrolase (polar-amino-acid-importing) | H2O [cytosol] + ATP [cytosol] + L-Glutamate [extracellular space] -> Phosphate [cytosol] + H+ [cytosol] + ADP [cytosol] + L-Glutamate [cytosol] | several | 3.6.3.21 | BCPNCO_00615 or BCPNCO_00620 | -
rxn05297_c0: GLUt2 | L-Glutamate [extracellular space] + H+ [extracellular space] <-> H+ [cytosol] + L-Glutamate [cytosol] | several | - | BCPNCO_09210 or BCPNCO_16140 | -
rxn05298_c0: Na+/glutamate symport | L-Glutamate [extracellular space] + Na+ [extracellular space] <-> L-Glutamate [cytosol] + Na+ [cytosol] | several | - | BCPNCO_09210 or BCPNCO_16140 | -
bio1: Bacterial Gram-positive biomass reaction | 36.5027 H2O + 0.0051655 TPP + 0.0051655 Riboflavin + 41.3099 ATP + 0.0051655 NAD + 0.302882 L-Glutamate + 0.302882 L-Glutamine + 0.0051655 NADP + 0.0051655 CoA + 0.0434227 UTP + 0.0051655 FAD + 0.131708 L-Methionine + 0.0051655 S-Adenosyl-L-methionine + 0.065235 GTP + 0.172124 L-Aspartate + 0.310489 L-Alanine + 0.475006 Glycine + 0.37563 L-Lysine + 0.00729445 Sulfate + 0.224427 L-Arginine + 0.0401912 CTP + 0.25153 L-Serine + 0.063239 L-Tryptophan + 0.204457 L-Phenylalanine + 0.128855 L-Tyrosine + 0.0660919 L-Cysteine + 0.0051655 Tetrahydrofolate + 0.0051655 10-Formyltetrahydrofolate + 0.0051655 5-Methyltetrahydrofolate + 0.403208 L-Leucine + 0.0142772 dATP + 0.0051655 Putrescine + 0.0950963 L-Histidine + 0.357086 L-Valine + 0.0277901 dGTP + 0.0051655 Spermidine + 0.0142772 TTP + 0.313818 L-Isoleucine + 0.0277901 dCTP + 0.00189232 Bactoprenyl diphosphate + 0.00729445 Co2+ + 0.0051655 Pyridoxal phosphate + 0.0051655 Heme + 0.00729445 Mn2+ + 0.00729445 Zn2+ + 0.186864 L-Proline + 0.216819 L-Threonine + 0.00729445 fe3 + 0.0051655 ACP + 0.172124 L-Asparagine + 0.00729445 Ca2+ + 0.00729445 Cu2+ + 0.00729445 Fe2+ + 0.00729445 K+ + 0.0051655 GSH + 0.00729445 Cl- + 0.00729445 Mg + 0.00868943 phosphatidylethanolamine dioctadecanoyl + 0.00868943 Diisoheptadecanoylphosphatidylethanolamine + 0.00868943 Dianteisoheptadecanoylphosphatidylethanolamine + 0.0051655 Calomide + 0.0051655 Siroheme + 0.00868943 Phosphatidylglycerol dioctadecanoyl + 0.00868943 Stearoylcardiolipin (B. subtilis) + 0.00868943 Diisoheptadecanoylphosphatidylglycerol + 0.00868943 Isoheptadecanoylcardiolipin (B. subtilis) + 0.00868943 Dianteisoheptadecanoylphosphatidylglycerol + 0.00868943 Anteisoheptadecanoylcardiolipin (B. subtilis) + 0.00189232 tcam + 0.00189232 Peptidoglycan polymer (n subunits) + 0.00189232 glycerol teichoic acid (n=45), linked, unsubstituted + 0.00189232 glycerol teichoic acid (n=45), linked, D-ala substituted + 0.00189232 glycerol teichoic acid (n=45), linked, glucose substituted + 0.00189232 Stearoyllipoteichoic acid (n=24), linked, unsubstituted + 0.00189232 Isoheptadecanoyllipoteichoic acid (n=24), linked, unsubstituted + 0.00189232 Anteisoheptadecanoyllipoteichoic acid (n=24), linked, unsubstituted + 0.00189232 Stearoyllipoteichoic acid (n=24), linked, glucose substituted + 0.00189232 Isoheptadecanoyllipoteichoic acid (n=24), linked, glucose substituted + 0.00189232 Anteisoheptadecanoyllipoteichoic acid (n=24), linked, glucose substituted + 0.00189232 Stearoyllipoteichoic acid (n=24), linked, N-acetyl-D-glucosamine + 0.00189232 Isoheptadecanoyllipoteichoic acid (n=24), linked, N-acetyl-D-glucosamine + 0.00189232 Anteisoheptadecanoyllipoteichoic acid (n=24), linked, N-acetyl-D-glucosamine + 0.00189232 Stearoyllipoteichoic acid (n=24), linked, D-alanine substituted + 0.00189232 Isoheptadecanoyllipoteichoic acid (n=24), linked, D-alanine substituted + 0.00189232 Anteisoheptadecanoyllipoteichoic acid (n=24), linked, D-alanine substituted -> 0.285899 PPi + 41.2497 Phosphate + 41.257 H+ + 41.257 ADP + 0.0051655 Dimethylbenzimidazole + 0.0051655 apo-ACP + 0.0051655 Cobinamide + 0.00756929 Peptidoglycan polymer (n-1 subunits) + Biomass | cytosol | - | - | -
rxn05147_c0: D-Glucose-ABC transport | H2O [cytosol] + ATP [cytosol] + D-Glucose [extracellular space] -> Phosphate [cytosol] + H+ [cytosol] + ADP [cytosol] + D-Glucose [cytosol] | several | 7.5.2.- | BCPNCO_03765 or BCPNCO_16550 | -
rxn05149_c0: ABC-type manganese permease complex | H2O [cytosol] + ATP [cytosol] + Mn2+ [extracellular space] -> Phosphate [cytosol] + H+ [cytosol] + ADP [cytosol] + Mn2+ [cytosol] | several | 3.6.3.35, 3.A.1.15.-, 7.2.2.c | BCPNCO_05775 or BCPNCO_06660 or BCPNCO_08255 or BCPNCO_10970 or BCPNCO_16140 or BCPNCO_17010 or BCPNCO_19435 | -
rxn05618_c0: manganese transport in via proton antiport | 2 H+ [cytosol] + Mn2+ [extracellular space] <-> Mn2+ [cytosol] + 2 H+ [extracellular space] | several | 2.A.55.-.- | BCPNCO_05775 or BCPNCO_16140 or BCPNCO_17010 or BCPNCO_19435 | -
rxn05152_c0: ATP phosphohydrolase (polar-amino-acid-importing) | H2O [cytosol] + ATP [cytosol] + L-Aspartate [extracellular space] -> Phosphate [cytosol] + H+ [cytosol] + ADP [cytosol] + L-Aspartate [cytosol] | several | 3.6.3.21 | BCPNCO_00615 or BCPNCO_00620 | -
rxn05217_c0: Aspartate-H+ symport | L-Aspartate [extracellular space] + H+ [extracellular space] <-> H+ [cytosol] + L-Aspartate [cytosol] | several | - | BCPNCO_09210 or BCPNCO_17865 | -
rxn05153_c0: sulfate-transporting ATPase | H2O [cytosol] + ATP [cytosol] + Sulfate [extracellular space] -> Phosphate [cytosol] + H+ [cytosol] + ADP [cytosol] + Sulfate [cytosol] | several | 3.6.3.25 | BCPNCO_00980 or BCPNCO_04455 | -
rxn05651_c0: sulfate transport in via proton symport | Sulfate [extracellular space] + 2 H+ [extracellular space] <-> 2 H+ [cytosol] + Sulfate [cytosol] | several | 2.A.53.-.- | BCPNCO_02085 or BCPNCO_12705 or BCPNCO_17105 | -
rxn12811_c0: sulfate transport via sodium symport | Sulfate [extracellular space] + 2 Na+ [extracellular space] <-> Sulfate [cytosol] + 2 Na+ [cytosol] | several | - | BCPNCO_02085 or BCPNCO_12705 or BCPNCO_17105 | -
rxn05156_c0: ornithine transport via ABC system | H2O [cytosol] + ATP [cytosol] + Ornithine [extracellular space] -> Phosphate [cytosol] + H+ [cytosol] + ADP [cytosol] + Ornithine [cytosol] | several | 3.6.3.21 | BCPNCO_00615 or BCPNCO_00620 | -
rxn05159_c0: choline transport via ABC system | H2O [cytosol] + ATP [cytosol] + Choline [extracellular space] -> Phosphate [cytosol] + H+ [cytosol] + ADP [cytosol] + Choline [cytosol] | several | - | BCPNCO_07680 or BCPNCO_14570 or BCPNCO_16550 | -
rxn05162_c0: D-galactose transport via ABC system | H2O [cytosol] + ATP [cytosol] + Galactose [extracellular space] -> Phosphate [cytosol] + H+ [cytosol] + ADP [cytosol] + Galactose [cytosol] | several | - | BCPNCO_03765 or BCPNCO_16550 | -
rxn05566_c0: D-galactose transport in via proton symport | Galactose [extracellular space] + H+ [extracellular space] <-> H+ [cytosol] + Galactose [cytosol] | several | - | BCPNCO_07010 or BCPNCO_07040 | -
rxn05165_c0: nonpolar-amino-acid-transporting ATPase | H2O [cytosol] + ATP [cytosol] + L-Proline [extracellular space] -> Phosphate [cytosol] + H+ [cytosol] + ADP [cytosol] + L-Proline [cytosol] | several | 3.6.3.22 | BCPNCO_00620 or BCPNCO_14565 or BCPNCO_14570 or BCPNCO_16215 | -
rxn05221_c0: Na+/Proline-L symporter | L-Proline [extracellular space] + Na+ [extracellular space] <-> L-Proline [cytosol] + Na+ [cytosol] | several | - | BCPNCO_03890 or BCPNCO_07665 or BCPNCO_16140 or BCPNCO_17645 | -
rxn05638_c0: L-proline transport in via proton symport | L-Proline [extracellular space] + H+ [extracellular space] <-> H+ [cytosol] + L-Proline [cytosol] | several | - | BCPNCO_03890 or BCPNCO_07665 or BCPNCO_16140 or BCPNCO_17645 | -
rxn12451_c0: transport of l-proline [extraorganism-cytosol](secondary symport) | H+ [extracellular space] + L-Proline [periplasm] <-> H+ [cytosol] + L-Proline [cytosol] | several | - | BCPNCO_03890 or BCPNCO_07665 or BCPNCO_16140 or BCPNCO_17645 | -
rxn05167_c0: D-xylose transport via ABC system | H2O [cytosol] + ATP [cytosol] + Xylose [extracellular space] -> Phosphate [cytosol] + H+ [cytosol] + ADP [cytosol] + Xylose [cytosol] | several | - | BCPNCO_03765 or BCPNCO_16550 | -
rxn05671_c0: D-xylose transport in via proton symport | Xylose [extracellular space] + H+ [extracellular space] <-> H+ [cytosol] + Xylose [cytosol] | several | - | BCPNCO_07010 or BCPNCO_07040 or BCPNCO_17490 | -
rxn05168_c0: nonpolar-amino-acid-transporting ATPase | H2O [cytosol] + ATP [cytosol] + L-Valine [extracellular space] -> Phosphate [cytosol] + H+ [cytosol] + ADP [cytosol] + L-Valine [cytosol] | several | 3.6.3.22 | BCPNCO_00620 | -
rxn05242_c0: L-valine transport in via sodium symport | L-Valine [extracellular space] + Na+ [extracellular space] <-> L-Valine [cytosol] + Na+ [cytosol] | several | - | BCPNCO_08340 or BCPNCO_16140 or BCPNCO_16790 or BCPNCO_17110 | -
rxn05669_c0: L-valine transport in via proton symport | L-Valine [extracellular space] + H+ [extracellular space] <-> H+ [cytosol] + L-Valine [cytosol] | several | - | BCPNCO_08340 or BCPNCO_16140 or BCPNCO_16790 or BCPNCO_17110 | -
rxn05171_c0: nitrate-transporting ATPase | H2O [cytosol] + ATP [cytosol] + Nitrate [extracellular space] -> Phosphate [cytosol] + H+ [cytosol] + ADP [cytosol] + Nitrate [cytosol] | several | 3.6.3.26, 7.3.2.e | BCPNCO_00595 | -
rxn05172_c0: ATP phosphohydrolase (taurine-importing) | H2O [cytosol] + ATP [cytosol] + Taurine [extracellular space] -> Phosphate [cytosol] + H+ [cytosol] + ADP [cytosol] + Taurine [cytosol] | several | 3.6.3.36, 3.A.1.17.- | BCPNCO_00595 or BCPNCO_07315 | -
rxn05175_c0: spermidine transport via ABC system | H2O [cytosol] + ATP [cytosol] + Spermidine [extracellular space] -> Phosphate [cytosol] + H+ [cytosol] + ADP [cytosol] + Spermidine [cytosol] | several | 3.6.3.31 | BCPNCO_04455 | -
rxn05177_c0: thiamine transport via ABC system | H2O [cytosol] + ATP [cytosol] + Thiamin [extracellular space] -> Phosphate [cytosol] + H+ [cytosol] + ADP [cytosol] + Thiamin [cytosol] | several | 7.6.2.p | BCPNCO_04455 | -
rxn09657_c0: Thiamine transporter | Thiamin [extracellular space] + H+ [extracellular space] <-> H+ [cytosol] + Thiamin [cytosol] | several | - | BCPNCO_02085 or BCPNCO_04675 | -
rxn05181_c0: Glycine betaine transport via ABC system | H2O [cytosol] + ATP [cytosol] + BET [extracellular space] -> Phosphate [cytosol] + H+ [cytosol] + ADP [cytosol] + BET [cytosol] | several | 3.A.1.12.- | BCPNCO_07680 or BCPNCO_14565 or BCPNCO_14570 or BCPNCO_16215 | -
rxn05187_c0: Vitamin ABC transport | H2O [cytosol] + ATP [cytosol] + Vitamin B12 [extracellular space] -> Phosphate [cytosol] + H+ [cytosol] + ADP [cytosol] + Vitamin B12 [cytosol] | several | - | BCPNCO_10250 or BCPNCO_12490 or BCPNCO_12495 | -
rxn05188_c0: ferrichrome transport via ABC system | H2O [cytosol] + ATP [cytosol] + Ferrichrome [extracellular space] -> Phosphate [cytosol] + H+ [cytosol] + ADP [cytosol] + Ferrichrome [cytosol] | several | - | BCPNCO_04195 | -
rxn05195_c0: ATP phosphohydrolase (ferric-ion-transporting) | H2O [cytosol] + ATP [cytosol] + fe3 [extracellular space] -> Phosphate [cytosol] + H+ [cytosol] + ADP [cytosol] + fe3 [cytosol] | several | 3.6.3.30, 7.2.2.e | BCPNCO_04200 or BCPNCO_04210 or BCPNCO_04315 or BCPNCO_04455 or BCPNCO_08255 or BCPNCO_08355 or BCPNCO_10255 or BCPNCO_11485 or BCPNCO_12490 or BCPNCO_16550 or BCPNCO_17445 or BCPNCO_17450 or BCPNCO_18680 | -
rxn05197_c0: Uracil permease | H+ [extracellular space] + Uracil [extracellular space] <-> H+ [cytosol] + Uracil [cytosol] | several | 2.A.40.-.- | BCPNCO_10845 | -
rxn12368_c0: transport of uracil [extraorganism-cytosol](secondary symport) | H+ [extracellular space] + Uracil [periplasm] <-> H+ [cytosol] + Uracil [cytosol] | several | - | BCPNCO_10845 | -
rxn05198_c0: Transport of cytidine, extracellular | H+ [extracellular space] + Cytidine [extracellular space] <-> H+ [cytosol] + Cytidine [cytosol] | several | - | BCPNCO_03765 | -
rxn10857_c0: cytidine transport in via sodium symport | Cytidine [extracellular space] + Na+ [extracellular space] <-> Cytidine [cytosol] + Na+ [cytosol] | several | - | BCPNCO_03765 | -
rxn05199_c0: Uridine permease | H+ [extracellular space] + Uridine [extracellular space] <-> H+ [cytosol] + Uridine [cytosol] | several | - | BCPNCO_17105 | -
rxn10895_c0: uridine transport in via sodium symport | Uridine [extracellular space] + Na+ [extracellular space] <-> Uridine [cytosol] + Na+ [cytosol] | several | - | BCPNCO_17105 | -
rxn12460_c0: transport of uridine [extraorganism-cytosol](secondary symport) | H+ [extracellular space] + Uridine [periplasm] <-> H+ [cytosol] + Uridine [cytosol] | several | - | BCPNCO_17105 | -
rxn05202_c0: Xanthine ion-coupled transport | H+ [extracellular space] + XAN [extracellular space] <-> H+ [cytosol] + XAN [cytosol] | several | 2.A.40.-.- | BCPNCO_14195 | -
rxn12440_c0: transport of xanthine [extraorganism-cytosol](secondary symport) | H+ [extracellular space] + XAN [periplasm] <-> H+ [cytosol] + XAN [cytosol] | several | - | BCPNCO_14195 | -
rxn05204_c0: Guanosine ion-coupled transport | H+ [extracellular space] + Guanosine [extracellular space] <-> H+ [cytosol] + Guanosine [cytosol] | several | - | BCPNCO_14195 | -
rxn12427_c0: transport of guanosine [extraorganism-cytosol](secondary symport) | H+ [extracellular space] + Guanosine [periplasm] <-> H+ [cytosol] + Guanosine [cytosol] | several | - | BCPNCO_14195 | -
rxn05207_c0: Na+/malate symporter | L-Malate [extracellular space] + 2 Na+ [extracellular space] <-> L-Malate [cytosol] + 2 Na+ [cytosol] | several | - | BCPNCO_03975 or BCPNCO_09210 or BCPNCO_17865 | -
rxn05605_c0: Maltose permease MAL31 | 2 H+ [extracellular space] + L-Malate [extracellular space] <-> 2 H+ [cytosol] + L-Malate [cytosol] | several | 2.A.56.-.- | BCPNCO_03975 or BCPNCO_09210 or BCPNCO_17865 | -
rxn12446_c0: transport of malate [extraorganism-cytosol](secondary symport) TDT family | H+ [extracellular space] + L-Malate [periplasm] <-> H+ [cytosol] + L-Malate [cytosol] | several | - | BCPNCO_03975 or BCPNCO_09210 or BCPNCO_17865 | -
rxn05210_c0: phosphate Na+ symporter | Phosphate [extracellular space] + 2 Na+ [extracellular space] <-> Phosphate [cytosol] + 2 Na+ [cytosol] | several | - | BCPNCO_15790 or BCPNCO_17865 | -
rxn05211_c0: Transport of citrate, extracellular | 3 H+ [extracellular space] + Citrate [extracellular space] <-> 3 H+ [cytosol] + Citrate [cytosol] | several | 2.A.1.6.- | BCPNCO_04675 or BCPNCO_08240 or BCPNCO_17600 | -
rxn12371_c0: transport of citrate [extraorganism-cytosol](secondary symport) | H+ [extracellular space] + Citrate [periplasm] <-> H+ [cytosol] + Citrate [cytosol] | several | - | BCPNCO_04675 or BCPNCO_08240 or BCPNCO_17600 | -
rxn05215_c0: Alanine-Sodium symporter | Na+ [extracellular space] + L-Alanine [extracellular space] <-> L-Alanine [cytosol] + Na+ [cytosol] | several | - | BCPNCO_03890 or BCPNCO_07665 or BCPNCO_11600 or BCPNCO_16140 or BCPNCO_17645 | -
rxn05496_c0: L-alanine transport in via proton symport | H+ [extracellular space] + L-Alanine [extracellular space] <-> H+ [cytosol] + L-Alanine [cytosol] | several | - | BCPNCO_03890 or BCPNCO_07665 or BCPNCO_11600 or BCPNCO_16140 or BCPNCO_17645 | -
rxn05223_c0: Biotin ABC transporter | H2O [cytosol] + ATP [cytosol] + BIOT [extracellular space] -> Phosphate [cytosol] + H+ [cytosol] + ADP [cytosol] + BIOT [cytosol] | several | - | BCPNCO_15830 or BCPNCO_15835 | -
rxn05224_c0: Riboflavin permease | Riboflavin [extracellular space] <-> Riboflavin [cytosol] | several | - | BCPNCO_18745 | -
rxn05226_c0: D-glucose transport via PEP:Pyr PTS | Phosphoenolpyruvate [cytosol] + D-Glucose [extracellular space] -> Pyruvate [cytosol] + D-glucose-6-phosphate [cytosol] | several | - | BCPNCO_02905 or BCPNCO_02915 or BCPNCO_03100 or BCPNCO_07075 or BCPNCO_19460 | -
rxn05306_c0: PHEt6 | H+ [extracellular space] + L-Phenylalanine [extracellular space] <-> H+ [cytosol] + L-Phenylalanine [cytosol] | several | 2.A.3.1.- | BCPNCO_07665 or BCPNCO_16140 or BCPNCO_17645 | -
rxn05307_c0: SERt2 | H+ [extracellular space] + L-Serine [extracellular space] <-> H+ [cytosol] + L-Serine [cytosol] | several | 2.A.42.-.- | BCPNCO_07665 or BCPNCO_17645 or BCPNCO_18430 | -
rxn09247_c0: L-serine via sodium symport (periplasm) | Na+ [extracellular space] + L-Serine [extracellular space] <-> L-Serine [cytosol] + Na+ [cytosol] | several | - | BCPNCO_07665 or BCPNCO_17645 or BCPNCO_18430 | -
rxn05312_c0: Inorganic phosphate transporter | Phosphate [extracellular space] + 2 H+ [extracellular space] <-> Phosphate [cytosol] + 2 H+ [cytosol] | several | 2.A.20.-.- | BCPNCO_15790 or BCPNCO_17865 | -
rxn05466_c0: Ammonia transport via diffusion | NH3 [extracellular space] <-> NH3 [cytosol] | several | - | BCPNCO_03650 | -
rxn05485_c0: N-Acetyl-D-glucosamine transport via PEP:Pyr PTS | Phosphoenolpyruvate [cytosol] + N-Acetyl-D-glucosamine [extracellular space] -> Pyruvate [cytosol] + N-Acetyl-D-glucosamine 6-phosphate [cytosol] | several | - | BCPNCO_02915 | -
rxn05488_c0: acetate reversible transport via proton symport | H+ [extracellular space] + Acetate [extracellular space] <-> H+ [cytosol] + Acetate [cytosol] | several | 2.A.1.13.- | BCPNCO_09210 | -
rxn08062_c0: Na+/Acetate symport (periplasm) | Na+ [extracellular space] + Acetate [extracellular space] <-> Acetate [cytosol] + Na+ [cytosol] | several | - | BCPNCO_09210 | -
rxn05493_c0: Transport of a-ketoglutarate, extracellular | 2 H+ [extracellular space] + 2-Oxoglutarate [extracellular space] <-> 2 H+ [cytosol] + 2-Oxoglutarate [cytosol] | several | 2.A.1.6.- | - | -
rxn05494_c0: D-alanine transport via proton symport | H+ [extracellular space] + D-Alanine [extracellular space] <-> H+ [cytosol] + D-Alanine [cytosol] | several | 2.A.3.1.- | BCPNCO_07665 or BCPNCO_17645 | -
rxn13660_c0: D-Alanine-Sodium symporter | Na+ [extracellular space] + D-Alanine [extracellular space] <-> D-Alanine [cytosol] + Na+ [cytosol] | several | - | BCPNCO_07665 or BCPNCO_17645 | -
rxn05507_c0: arsenite transporter via uniport | Arsenite [cytosol] <-> Arsenite [extracellular space] | several | - | BCPNCO_07010 or BCPNCO_07040 or BCPNCO_19640 | -
rxn05518_c0: cellobiose transport via PEP:Pyr PTS | Phosphoenolpyruvate [cytosol] + CELB [extracellular space] -> Pyruvate [cytosol] + cellobiose 6-phoshate [cytosol] | several | - | BCPNCO_02165 or BCPNCO_07350 | -
rxn05560_c0: D-fructose transport via PEP:Pyr PTS | Phosphoenolpyruvate [cytosol] + D-Fructose [extracellular space] -> Pyruvate [cytosol] + D-fructose-1-phosphate [cytosol] | several | - | BCPNCO_01325 or BCPNCO_02915 or BCPNCO_07350 or BCPNCO_15760 or BCPNCO_19460 | -
rxn05564_c0: Proline-specific permease | H+ [extracellular space] + GABA [extracellular space] <-> H+ [cytosol] + GABA [cytosol] | several | - | BCPNCO_03890 or BCPNCO_16140 | -
rxn12377_c0: transport of 4-aminobutyrate [extraorganism-cytosol](secondary symport) | H+ [extracellular space] + GABA [periplasm] <-> H+ [cytosol] + GABA [cytosol] | several | - | BCPNCO_03890 or BCPNCO_16140 | -
rxn05571_c0: D-gluconate transport via proton symport, reversible | H+ [extracellular space] + GLCN [extracellular space] <-> H+ [cytosol] + GLCN [cytosol] | several | - | BCPNCO_07010 or BCPNCO_07040 or BCPNCO_18430 or BCPNCO_19460 | -
rxn05573_c0: D-glucose transport in via proton symport | D-Glucose [extracellular space] + H+ [extracellular space] -> H+ [cytosol] + D-Glucose [cytosol] | several | - | BCPNCO_07010 or BCPNCO_07040 | -
rxn05582_c0: glycine transport in/out via proton symport | H+ [extracellular space] + Glycine [extracellular space] <-> H+ [cytosol] + Glycine [cytosol] | several | 2.A.3.1.- | BCPNCO_07010 or BCPNCO_07665 or BCPNCO_11600 or BCPNCO_16140 or BCPNCO_17645 | -
rxn08661_c0: glycine transport in via sodium symport (periplasm) | Na+ [extracellular space] + Glycine [extracellular space] <-> Glycine [cytosol] + Na+ [cytosol] | several | - | BCPNCO_07010 or BCPNCO_07665 or BCPNCO_11600 or BCPNCO_16140 or BCPNCO_17645 | -
rxn05593_c0: Myo-inositol transporter 1 | H+ [extracellular space] + L-Inositol [extracellular space] <-> H+ [cytosol] + L-Inositol [cytosol] | several | - | BCPNCO_07010 or BCPNCO_07040 | -
rxn08752_c0: Na+/myo-inositol symporter (periplasm) | Na+ [extracellular space] + L-Inositol [extracellular space] <-> Na+ [cytosol] + L-Inositol [cytosol] | several | - | BCPNCO_07010 or BCPNCO_07040 | -
rxn05595_c0: potassium irreversible transport via proton symporter | H+ [cytosol] + K+ [extracellular space] <-> H+ [extracellular space] + K+ [cytosol] | several | 2.A.37.-.- | BCPNCO_02455 or BCPNCO_09210 or BCPNCO_12960 or BCPNCO_17105 | -
rxn05607_c0: maltose transport via PEP:Pyr PTS | Phosphoenolpyruvate [cytosol] + Maltose [extracellular space] -> Pyruvate [cytosol] + maltose-6-phosphate [cytosol] | several | - | BCPNCO_02905 or BCPNCO_03100 or BCPNCO_07075 | -
rxn05610_c0: D-mannose transport via PEP:Pyr PTS | Phosphoenolpyruvate [cytosol] + D-Mannose [extracellular space] -> Pyruvate [cytosol] + D-mannose-6-phosphate [cytosol] | several | - | BCPNCO_02915 or BCPNCO_07350 or BCPNCO_07605 or BCPNCO_19460 | -
rxn05611_c0: D-mannose transport in via proton symport | H+ [extracellular space] + D-Mannose [extracellular space] <-> H+ [cytosol] + D-Mannose [cytosol] | several | - | BCPNCO_07010 or BCPNCO_07040 | -
rxn05617_c0: mannitol transport via PEP:Pyr PTS | Phosphoenolpyruvate [cytosol] + D-Mannitol [extracellular space] -> Pyruvate [cytosol] + D-mannitol-1-phosphate [cytosol] | several | - | BCPNCO_00905 or BCPNCO_01325 | -
rxn05622_c0: Na(+)-transporting ATPase | H2O [cytosol] + ATP [cytosol] + Na+ [cytosol] -> Phosphate [cytosol] + H+ [cytosol] + ADP [cytosol] + Na+ [extracellular space] | several | 3.6.3.7, 7.2.2.1, 7.2.2.3 | BCPNCO_10970 or BCPNCO_13535 or BCPNCO_14665 or BCPNCO_14675 or BCPNCO_18130 | -
rxn05634_c0: propionate transp or t in via proton symp or t | H+ [extracellular space] + Propionate [extracellular space] <-> H+ [cytosol] + Propionate [cytosol] | several | 2.A.20.-.- | BCPNCO_18430 | -
rxn09171_c0: Na+/Propionate symporter (periplasm) | Na+ [extracellular space] + Propionate [extracellular space] <-> Na+ [cytosol] + Propionate [cytosol] | several | - | BCPNCO_18430 | -
rxn05643_c0: Raffinose transport in via proton symport | H+ [extracellular space] + Melitose [extracellular space] <-> H+ [cytosol] + Melitose [cytosol] | several | - | BCPNCO_07940 | -
rxn05645_c0: riboflavin transport in via proton symport | H+ [extracellular space] + Riboflavin [extracellular space] -> H+ [cytosol] + Riboflavin [cytosol] | several | - | BCPNCO_18745 | -
rxn05646_c0: L-rhamnose transport via proton symport | H+ [extracellular space] + L-Rhamnose [extracellular space] <-> H+ [cytosol] + L-Rhamnose [cytosol] | several | - | BCPNCO_01030 | -
rxn05647_c0: salicin transport via PEP:Pyr PTS | Phosphoenolpyruvate [cytosol] + Salicin [extracellular space] -> Pyruvate [cytosol] + Salicin-6P [cytosol] | several | - | BCPNCO_07350 | -
rxn05648_c0: D-sorbitol transport in via proton symport | H+ [extracellular space] + Sorbitol [extracellular space] <-> H+ [cytosol] + Sorbitol [cytosol] | several | - | BCPNCO_07040 | -
rxn05649_c0: D-serine transport via proton symport | H+ [extracellular space] + D-Serine [extracellular space] <-> H+ [cytosol] + D-Serine [cytosol] | several | 2.A.3.1.- | BCPNCO_07665 or BCPNCO_17645 | -
rxn05655_c0: sucrose transport via PEP:Pyr PTS | Phosphoenolpyruvate [cytosol] + Sucrose [extracellular space] -> Pyruvate [cytosol] + 6-Phosphosucrose [cytosol] | several | - | BCPNCO_02350 or BCPNCO_07350 | -
rxn05663_c0: L-tryptophan transport in via proton symport | H+ [extracellular space] + L-Tryptophan [extracellular space] <-> H+ [cytosol] + L-Tryptophan [cytosol] | several | 2.A.3.1.- | BCPNCO_07665 or BCPNCO_16140 or BCPNCO_17110 or BCPNCO_17645 | -
rxn05673_c0: D-galacturonate transport via proton symport, reversible | H+ [extracellular space] + D-Galacturonate [extracellular space] <-> H+ [cytosol] + D-Galacturonate [cytosol] | several | 2.A.1.14.- | BCPNCO_07010 or BCPNCO_07040 | -
rxn05680_c0: Xanthosine transport via proton symport | H+ [extracellular space] + Xanthosine [extracellular space] <-> H+ [cytosol] + Xanthosine [cytosol] | several | - | BCPNCO_03765 | -
rxn05683_c0: Butyrate transport via proton symport, reversible | H+ [extracellular space] + Butyrate [extracellular space] <-> H+ [cytosol] + Butyrate [cytosol] | several | - | BCPNCO_18430 | -
rxn05685_c0: Adonitol transport in via proton symport | H+ [extracellular space] + Ribitol [extracellular space] <-> H+ [cytosol] + Ribitol [cytosol] | several | - | BCPNCO_02915 | -
rxn05691_c0: L-fucose transport via proton symport | H+ [extracellular space] + L-Fucose [extracellular space] <-> H+ [cytosol] + L-Fucose [cytosol] | several | - | BCPNCO_16550 | -
rxn08097_c0: L-alanine transport via ABC system (periplasm) | H2O [cytosol] + ATP [cytosol] + L-Alanine [extracellular space] -> Phosphate [cytosol] + H+ [cytosol] + ADP [cytosol] + L-Alanine [cytosol] | several | 3.6.3.22 | BCPNCO_00620 or BCPNCO_14570 or BCPNCO_16225 or BCPNCO_18575 | -
rxn08233_c0: Chloride/proton antiport | H+ [cytosol] + 2 Cl- [extracellular space] <-> H+ [extracellular space] + 2 Cl- [cytosol] | several | - | BCPNCO_02085 or BCPNCO_04675 or BCPNCO_12705 or BCPNCO_17105 or BCPNCO_18745 or BCPNCO_19775 | -
rxn08323_c0: deoxyguanosine transport in via proton symport (periplasm) | H+ [extracellular space] + Deoxyguanosine [extracellular space] <-> H+ [cytosol] + Deoxyguanosine [cytosol] | several | - | BCPNCO_03765 | -
rxn08350_c0: D-lactate transport via proton symport (periplasm) | H+ [extracellular space] + D-Lactate [extracellular space] <-> H+ [cytosol] + D-Lactate [cytosol] | several | - | BCPNCO_03975 or BCPNCO_04105 or BCPNCO_06915 | -
rxn12366_c0: transport of d-lactate [extraorganism-cytosol](secondary symport) | H+ [extracellular space] + D-Lactate [periplasm] <-> H+ [cytosol] + D-Lactate [cytosol] | several | - | BCPNCO_03975 or BCPNCO_04105 or BCPNCO_06915 | -
rxn08376_c0: deoxyuridine transport in via proton symport (periplasm) | H+ [extracellular space] + Deoxyuridine [extracellular space] <-> H+ [cytosol] + Deoxyuridine [cytosol] | several | - | BCPNCO_17105 | -
rxn12418_c0: transport of deoxyuridine [extraorganism-cytosol](secondary symport) | H+ [extracellular space] + Deoxyuridine [periplasm] <-> H+ [cytosol] + Deoxyuridine [cytosol] | several | - | BCPNCO_17105 | -
rxn08535_c0: Fructose transport via PEP:Pyr PTS (f6p generating) (periplasm) | Phosphoenolpyruvate [cytosol] + D-Fructose [extracellular space] -> Pyruvate [cytosol] + D-fructose-6-phosphate [cytosol] | several | - | BCPNCO_01325 or BCPNCO_02915 or BCPNCO_07350 or BCPNCO_15760 or BCPNCO_19460 | -
rxn08715_c0: Mercury (Hg+2) ABC transporter (periplasm) | H2O [cytosol] + ATP [cytosol] + Hg2+ [cytosol] -> Phosphate [cytosol] + H+ [cytosol] + ADP [cytosol] + Hg2+ [extracellular space] | several | - | BCPNCO_11485 | -
rxn08716_c0: mercury (Hg+2) transport out via proton antiport (periplasm) | H+ [extracellular space] + Hg2+ [cytosol] <-> H+ [cytosol] + Hg2+ [extracellular space] | several | - | BCPNCO_05775 | -
rxn08742_c0: L-idonate transport via proton symport, reversible (periplasm) | H+ [extracellular space] + L-Idonate [extracellular space] <-> H+ [cytosol] + L-Idonate [cytosol] | several | 3.6.3.- | BCPNCO_18430 | -
rxn08762_c0: K(+)-importing ATPase | H2O [cytosol] + ATP [cytosol] + K+ [extracellular space] -> Phosphate [cytosol] + H+ [cytosol] + ADP [cytosol] + K+ [cytosol] | several | 3.6.3.10, 3.6.3.12, 7.2.2.d | BCPNCO_10970 or BCPNCO_18810 | -
rxn08877_c0: maltotetraose transport via ABC system (periplasm) | H2O [cytosol] + ATP [cytosol] + Maltotetraose [extracellular space] -> Phosphate [cytosol] + H+ [cytosol] + ADP [cytosol] + Maltotetraose [cytosol] | several | 3.6.3.18, 7.5.2.1 | BCPNCO_16550 | -
rxn08921_c0: magnesium (Mg+2) transport in/out via proton antiport (periplasm) | 2 H+ [cytosol] + Mg [extracellular space] <-> 2 H+ [extracellular space] + Mg [cytosol] | several | - | BCPNCO_07420 | -
rxn08924_c0: Mg2+-importing ATPase | H2O [cytosol] + ATP [cytosol] + Mg [extracellular space] -> Phosphate [cytosol] + H+ [cytosol] + ADP [cytosol] + Mg [cytosol] | several | 3.6.3.2, 7.2.2.m | BCPNCO_07420 or BCPNCO_10970 | -
rxn09655_c0: trehalose transport in via proton symporter | TRHL [extracellular space] + H+ [extracellular space] <-> H+ [cytosol] + TRHL [cytosol] | several | - | BCPNCO_07010 or BCPNCO_07040 or BCPNCO_17535 or BCPNCO_19630 | -
rxn09658_c0: sucrose transport in via proton symport | H+ [extracellular space] + Sucrose [extracellular space] <-> H+ [cytosol] + Sucrose [cytosol] | several | - | BCPNCO_07010 or BCPNCO_07940 | -
rxn09673_c0: maltose transport in via proton symport | Maltose [extracellular space] + H+ [extracellular space] <-> H+ [cytosol] + Maltose [cytosol] | several | - | BCPNCO_04455 or BCPNCO_07010 or BCPNCO_07040 or BCPNCO_07940 or BCPNCO_16550 | -
rxn09681_c0: D-fructose transport in via proton symport | H+ [extracellular space] + D-Fructose [extracellular space] <-> H+ [cytosol] + D-Fructose [cytosol] | several | - | BCPNCO_07010 or BCPNCO_07040 | -
rxn09696_c0: S-adenosylmethionine permease SAM3 | H+ [extracellular space] + S-Adenosyl-L-methionine [extracellular space] <-> H+ [cytosol] + S-Adenosyl-L-methionine [cytosol] | several | - | BCPNCO_16140 | -
rxn10344_c0: Lead (Pb+2) ABC transporter | H2O [cytosol] + ATP [cytosol] + Pb [cytosol] -> Phosphate [cytosol] + H+ [cytosol] + ADP [cytosol] + Pb [extracellular space] | several | - | BCPNCO_11485 or BCPNCO_18680 | -
rxn10558_c0: H+/K+ gastric/non-gastric P-ATPase and ABC ATPase | H2O [cytosol] + ATP [cytosol] + K+ [extracellular space] -> Phosphate [cytosol] + ADP [cytosol] + H+ [extracellular space] + K+ [cytosol] | several | - | BCPNCO_10970 or BCPNCO_18810 | -
rxn10578_c0: Na+/K+-exchanging ATPase | H2O [cytosol] + ATP [cytosol] + Na+ [cytosol] + K+ [extracellular space] -> Phosphate [cytosol] + H+ [cytosol] + ADP [cytosol] + Na+ [extracellular space] + K+ [cytosol] | several | - | BCPNCO_10970 or BCPNCO_18810 | -